One subsystem of iCAC490 (Fxe/biomodels), a genome-scale metabolic model of Clostridium acetobutylicum ATCC 824: 3 reactions and 3 genes.

reaction | equation | compartment | EC | gene rule | PMID
glutathione:hydrogen-peroxide oxidoreductase | H2O2 + 2 Glutathione → 2 H2O + Glutathione disulfide | cytoplasm | 1.11.1.9 | Unassigned | -
L-glutamate:L-cysteine gamma-ligase (ADP-forming) | ATP + L-Glutamate + 0.47 H+ + L-Cysteine ⇌ ADP + Orthophosphate + gamma-L-Glutamyl-L-cysteine | cytoplasm | 6.3.2.2 | CAC1539 | -
S-adenosylmethioninamine:cadaverine 3-aminopropyltransferase | S-Adenosylmethioninamine + Cadaverine ⇌ 1.03 H+ + 5'-Methylthioadenosine + Aminopropylcadaverine | cytoplasm | 2.5.1.16 | CAC2602 | -

Genes: Unassigned, CAC1539, CAC2602

Subsystem: glutathione metabolism